Reactions with no subsystem in Shewanella baltica (part 3 of 3)
Subsystem of Shewanella_baltica_A7_bc53_testmultiplegenomes (TheMEMOLab/SalmonMicrobialGenomeAtlas_SMGA), a genome-scale metabolic model of Shewanella baltica. It holds 302 reactions and 262 genes.

reaction | equation | compartment | EC | gene rule | PMID
R_rxn10266: anteisoheptadecanoyl Phosphatidylglycerophosphate phosphohydrolase | H2O + pgpai17 → H+ + Phosphate + pgai17 | cytosol | 3.1.3.27 | Shewanella_baltica_A7_bc53__testmultiplegenomes.RAST.CDS.1297 or Shewanella_baltica_A7_bc53__testmultiplegenomes.RAST.CDS.4465 | -
R_rxn10261: isotetradecanoyl CDPdiacylglycerol sn glycerol 3 phosphate 3 phosphatidyltransferase | Glycerol 3-phosphate + cdpditdecg ⇌ CMP + pgpi14 | cytosol | 2.7.8.5 | Shewanella_baltica_A7_bc53__testmultiplegenomes.RAST.CDS.1981 | -
R_rxn10267: isotetradecanoyl Phosphatidylglycerophosphate phosphohydrolase | H2O + pgpi14 → H+ + Phosphate + pgi14 | cytosol | 3.1.3.27 | Shewanella_baltica_A7_bc53__testmultiplegenomes.RAST.CDS.1297 or Shewanella_baltica_A7_bc53__testmultiplegenomes.RAST.CDS.4465 | -
R_rxn10262: isopentadecanoyl CDPdiacylglycerol sn glycerol 3 phosphate 3 phosphatidyltransferase | Glycerol 3-phosphate + cdpdipdecg ⇌ CMP + pgpi15 | cytosol | 2.7.8.5 | Shewanella_baltica_A7_bc53__testmultiplegenomes.RAST.CDS.1981 | -
R_rxn10268: isopentadecanoyl Phosphatidylglycerophosphate phosphohydrolase | H2O + pgpi15 → H+ + Phosphate + pgi15 | cytosol | 3.1.3.27 | Shewanella_baltica_A7_bc53__testmultiplegenomes.RAST.CDS.1297 or Shewanella_baltica_A7_bc53__testmultiplegenomes.RAST.CDS.4465 | -
R_rxn10263: anteisopentadecanoyl CDPdiacylglycerol sn glycerol 3 phosphate 3 phosphatidyltransferase | Glycerol 3-phosphate + cdpdaipdecg ⇌ CMP + pgpai15 | cytosol | 2.7.8.5 | Shewanella_baltica_A7_bc53__testmultiplegenomes.RAST.CDS.1981 | -
R_rxn10269: anteisopentadecanoyl Phosphatidylglycerophosphate phosphohydrolase | H2O + pgpai15 → H+ + Phosphate + pgai15 | cytosol | 3.1.3.27 | Shewanella_baltica_A7_bc53__testmultiplegenomes.RAST.CDS.1297 or Shewanella_baltica_A7_bc53__testmultiplegenomes.RAST.CDS.4465 | -
R_rxn10264: isohexadecanoyl CDPdiacylglycerol sn glycerol 3 phosphate 3 phosphatidyltransferase | Glycerol 3-phosphate + cdpdihdecg ⇌ CMP + pgpi16 | cytosol | 2.7.8.5 | Shewanella_baltica_A7_bc53__testmultiplegenomes.RAST.CDS.1981 | -
R_rxn10270: isohexadecanoyl Phosphatidylglycerophosphate phosphohydrolase | H2O + pgpi16 → H+ + Phosphate + pgi16 | cytosol | 3.1.3.27 | Shewanella_baltica_A7_bc53__testmultiplegenomes.RAST.CDS.1297 or Shewanella_baltica_A7_bc53__testmultiplegenomes.RAST.CDS.4465 | -
R_rxn09205: Phosphatidylserine syntase n C12 0 | L-Serine + CDP-1,2-didodecanoylglycerol → 2 H+ + CMP + Phosphatidylserine (didodecanoyl, n-C12:0) | cytosol | 2.7.8.8 | Shewanella_baltica_A7_bc53__testmultiplegenomes.RAST.CDS.2356 or Shewanella_baltica_A7_bc53__testmultiplegenomes.RAST.CDS.3689 | -
R_rxn09197: Phosphatidylserine decarboxylase n C12 0 | 2 H+ + Phosphatidylserine (didodecanoyl, n-C12:0) → CO2 + Phosphatidylethanolamine (didodecanoyl, n-C12:0) | cytosol | 4.1.1.65 | Shewanella_baltica_A7_bc53__testmultiplegenomes.RAST.CDS.626 | -
R_rxn09206: Phosphatidylserine syntase n C14 0 | L-Serine + CDP-1,2-ditetradecanoylglycerol → 2 H+ + CMP + Phosphatidylserine (ditetradecanoyl, n-C14:0) | cytosol | 2.7.8.8 | Shewanella_baltica_A7_bc53__testmultiplegenomes.RAST.CDS.2356 or Shewanella_baltica_A7_bc53__testmultiplegenomes.RAST.CDS.3689 | -
R_rxn09198: Phosphatidylserine decarboxylase n C14 0 | 2 H+ + Phosphatidylserine (ditetradecanoyl, n-C14:0) → CO2 + Phosphatidylethanolamine (ditetradecanoyl, n-C14:0) | cytosol | 4.1.1.65 | Shewanella_baltica_A7_bc53__testmultiplegenomes.RAST.CDS.626 | -
R_rxn09207: Phosphatidylserine syntase n C14 1 | L-Serine + CDP-1,2-ditetradec-7-enoylglycerol → 2 H+ + CMP + Phosphatidylserine (ditetradec-7-enoyl, n-C14:1) | cytosol | 2.7.8.8 | Shewanella_baltica_A7_bc53__testmultiplegenomes.RAST.CDS.3689 or Shewanella_baltica_A7_bc53__testmultiplegenomes.RAST.CDS.2356 | -
R_rxn09199: Phosphatidylserine decarboxylase n C14 1 | 2 H+ + Phosphatidylserine (ditetradec-7-enoyl, n-C14:1) → CO2 + Phosphatidylethanolamine (ditetradec-7-enoyl, n-C14:1) | cytosol | 4.1.1.65 | Shewanella_baltica_A7_bc53__testmultiplegenomes.RAST.CDS.626 | -
R_rxn09208: Phosphatidylserine syntase n C16 0 | L-Serine + CDP-1,2-dihexadecanoylglycerol → 2 H+ + CMP + Phosphatidylserine (dihexadecanoyl, n-C16:0) | cytosol | 2.7.8.8 | Shewanella_baltica_A7_bc53__testmultiplegenomes.RAST.CDS.2356 or Shewanella_baltica_A7_bc53__testmultiplegenomes.RAST.CDS.3689 | -
R_rxn09200: Phosphatidylserine decarboxylase n C16 0 | 2 H+ + Phosphatidylserine (dihexadecanoyl, n-C16:0) → CO2 + Phosphatidylethanolamine (dihexadecanoyl, n-C16:0) | cytosol | 4.1.1.65 | Shewanella_baltica_A7_bc53__testmultiplegenomes.RAST.CDS.626 | -
R_rxn09209: Phosphatidylserine syntase n C16 1 | L-Serine + CDP-1,2-dihexadec-9-enoylglycerol → 2 H+ + CMP + Phosphatidylserine (dihexadec-9-enoyl, n-C16:1) | cytosol | 2.7.8.8 | Shewanella_baltica_A7_bc53__testmultiplegenomes.RAST.CDS.2356 or Shewanella_baltica_A7_bc53__testmultiplegenomes.RAST.CDS.3689 | -
R_rxn09201: Phosphatidylserine decarboxylase n C16 1 | 2 H+ + Phosphatidylserine (dihexadec-9-enoyl, n-C16:1) → CO2 + Phosphatidylethanolamine (dihexadec-9enoyl, n-C16:1) | cytosol | 4.1.1.65 | Shewanella_baltica_A7_bc53__testmultiplegenomes.RAST.CDS.626 | -
R_rxn09210: Phosphatidylserine syntase n C18 0 | L-Serine + CDP-1,2-dioctadecanoylglycerol → 2 H+ + CMP + Phosphatidylserine (dioctadecanoyl, n-C18:0) | cytosol | 2.7.8.8 | Shewanella_baltica_A7_bc53__testmultiplegenomes.RAST.CDS.3689 or Shewanella_baltica_A7_bc53__testmultiplegenomes.RAST.CDS.2356 | -
R_rxn09202: Phosphatidylserine decarboxylase n C18 0 | 2 H+ + Phosphatidylserine (dioctadecanoyl, n-C18:0) → CO2 + Phosphatidylethanolamine (dioctadecanoyl, n-C18:0) | cytosol | 4.1.1.65 | Shewanella_baltica_A7_bc53__testmultiplegenomes.RAST.CDS.626 | -
R_rxn10226: isoheptadecanoyl CDPdiacylglycerol serine O phosphatidyltransferase | L-Serine + cdpdihpdecg → 2 H+ + CMP + psi17 | cytosol | 2.7.8.8 | Shewanella_baltica_A7_bc53__testmultiplegenomes.RAST.CDS.2356 or Shewanella_baltica_A7_bc53__testmultiplegenomes.RAST.CDS.3689 | -
R_rxn10232: isoheptadecanoyl phosphatidylserine decarboxylase | 2 H+ + psi17 → CO2 + pei17 | cytosol | 4.1.1.65 | Shewanella_baltica_A7_bc53__testmultiplegenomes.RAST.CDS.626 | -
R_rxn10227: anteisoheptadecanoyl CDPdiacylglycerol serine O phosphatidyltransferase | L-Serine + cdpdaihpdecg → 2 H+ + CMP + psai17 | cytosol | 2.7.8.8 | Shewanella_baltica_A7_bc53__testmultiplegenomes.RAST.CDS.2356 or Shewanella_baltica_A7_bc53__testmultiplegenomes.RAST.CDS.3689 | -
R_rxn10233: anteisoheptadecanoyl phosphatidylserine decarboxylase | 2 H+ + psai17 → CO2 + peai17 | cytosol | 4.1.1.65 | Shewanella_baltica_A7_bc53__testmultiplegenomes.RAST.CDS.626 | -
R_rxn10228: isotetradecanoyl CDPdiacylglycerol serine O phosphatidyltransferase | L-Serine + cdpditdecg → 2 H+ + CMP + psi14 | cytosol | 2.7.8.8 | Shewanella_baltica_A7_bc53__testmultiplegenomes.RAST.CDS.3689 or Shewanella_baltica_A7_bc53__testmultiplegenomes.RAST.CDS.2356 | -
R_rxn10234: isotetradecanoyl phosphatidylserine decarboxylase | 2 H+ + psi14 → CO2 + pei14 | cytosol | 4.1.1.65 | Shewanella_baltica_A7_bc53__testmultiplegenomes.RAST.CDS.626 | -
R_rxn10229: isopentadecanoyl CDPdiacylglycerol serine O phosphatidyltransferase | L-Serine + cdpdipdecg → 2 H+ + CMP + psi15 | cytosol | 2.7.8.8 | Shewanella_baltica_A7_bc53__testmultiplegenomes.RAST.CDS.2356 or Shewanella_baltica_A7_bc53__testmultiplegenomes.RAST.CDS.3689 | -
R_rxn10235: isopentadecanoyl phosphatidylserine decarboxylase | 2 H+ + psi15 → CO2 + pei15 | cytosol | 4.1.1.65 | Shewanella_baltica_A7_bc53__testmultiplegenomes.RAST.CDS.626 | -
R_rxn10230: anteisopentadecanoyl CDPdiacylglycerol serine O phosphatidyltransferase | L-Serine + cdpdaipdecg → 2 H+ + CMP + psai15 | cytosol | 2.7.8.8 | Shewanella_baltica_A7_bc53__testmultiplegenomes.RAST.CDS.3689 or Shewanella_baltica_A7_bc53__testmultiplegenomes.RAST.CDS.2356 | -
R_rxn10236: anteisopentadecanoyl phosphatidylserine decarboxylase | 2 H+ + psai15 → CO2 + peai15 | cytosol | 4.1.1.65 | Shewanella_baltica_A7_bc53__testmultiplegenomes.RAST.CDS.626 | -
R_rxn10231: isohexadecanoyl CDPdiacylglycerol serine O phosphatidyltransferase | L-Serine + cdpdihdecg → 2 H+ + CMP + psi16 | cytosol | 2.7.8.8 | Shewanella_baltica_A7_bc53__testmultiplegenomes.RAST.CDS.2356 or Shewanella_baltica_A7_bc53__testmultiplegenomes.RAST.CDS.3689 | -
R_rxn10237: isohexadecanoyl phosphatidylserine decarboxylase | 2 H+ + psi16 → CO2 + pei16 | cytosol | 4.1.1.65 | Shewanella_baltica_A7_bc53__testmultiplegenomes.RAST.CDS.626 | -
R_rxn08307: CDP diacylglycerol synthetase n C14 0 | CTP + 1,2-ditetradecanoyl-sn-glycerol 3-phosphate → H+ + Diphosphate + CDP-1,2-ditetradecanoylglycerol | cytosol | 2.7.7.41 | Shewanella_baltica_A7_bc53__testmultiplegenomes.RAST.CDS.3265 | -
R_rxn08441: myristoyl CoA hydrolase | H2O + Tetradecanoyl-CoA (n-C14:0CoA) → H+ + CoA + Tetradecanoate (n-C14:0) | cytosol | 3.1.2.2 | Shewanella_baltica_A7_bc53__testmultiplegenomes.RAST.CDS.1698 | -
R_rxn05557: iron III dicitrate transport via ABC system | ATP [cytosol] + H2O [cytosol] + 2 Citrate [extracellular space] + Iron (Fe3+) [extracellular space] → H+ [cytosol] + ADP [cytosol] + Phosphate [cytosol] + Iron (Fe3+) [cytosol] + 2 Citrate [cytosol] | several | - | Shewanella_baltica_A7_bc53__testmultiplegenomes.RAST.CDS.3820 | -
R_rxn05734: aldehyde dehydrogenase glyoxylate NAD | H2O + NAD+ + Glyoxylate ⇌ 2 H+ + NADH + Oxalate | cytosol | - | Shewanella_baltica_A7_bc53__testmultiplegenomes.RAST.CDS.3783 or Shewanella_baltica_A7_bc53__testmultiplegenomes.RAST.CDS.276 | -
R_rxn05735: aldehyde dehydrogenase aminoacetaldehyde NAD | H2O + NAD+ + Aminoacetaldehyde → 2 H+ + NADH + Glycine | cytosol | - | Shewanella_baltica_A7_bc53__testmultiplegenomes.RAST.CDS.3783 or Shewanella_baltica_A7_bc53__testmultiplegenomes.RAST.CDS.276 | -
R_rxn05759: hydrogen ferredoxin oxidoreductase | 2 H+ + 2 Reduced ferredoxin ⇌ Hydrogen + 2 Oxidized ferredoxin | cytosol | 1.12.7.2, 1.12.99.- | Shewanella_baltica_A7_bc53__testmultiplegenomes.RAST.CDS.3676 or Shewanella_baltica_A7_bc53__testmultiplegenomes.RAST.CDS.4475 or (Shewanella_baltica_A7_bc53__testmultiplegenomes.RAST.CDS.1054 or Shewanella_baltica_A7_bc53__testmultiplegenomes.RAST.CDS.1055) or (Shewanella_baltica_A7_bc53__testmultiplegenomes.RAST.CDS.1052 or Shewanella_baltica_A7_bc53__testmultiplegenomes.RAST.CDS.1053) | -
R_rxn05937: Ferredoxin NADP plus oxidoreductase | H+ + NADP+ + Reduced ferredoxin → NADPH + Oxidized ferredoxin | cytosol | 1.18.1.2 | Shewanella_baltica_A7_bc53__testmultiplegenomes.RAST.CDS.719 | -
R_rxn06526: protein dithiol NADP plus oxidoreductase | NADP+ + prodthl ⇌ H+ + NADPH + prodslfd | cytosol | 1.8.1.8 | Shewanella_baltica_A7_bc53__testmultiplegenomes.RAST.CDS.4140 | -
R_rxn07976: 3 hydroxyacyl acyl carrier protein dehydratase n C12 1 | (R)-3-hydroxy-cis-dodec-5-enoyl-[acyl-carrier protein] ⇌ H2O + Trans-3-cis-5-dodecenoyl-[acyl-carrier protein] | cytosol | 4.2.1.61 | Shewanella_baltica_A7_bc53__testmultiplegenomes.RAST.CDS.1976 or Shewanella_baltica_A7_bc53__testmultiplegenomes.RAST.CDS.3259 | -
R_rxn07977: 3 hydroxyacyl acyl carrier protein dehydratase n C14 1 | (R)-3-hydroxy-cis-myristol-7-eoyl-[acyl-carrier protein] ⇌ H2O + Trans-3-cis-7-myristoleoyl-[acyl-carrier protein] | cytosol | 4.2.1.61 | Shewanella_baltica_A7_bc53__testmultiplegenomes.RAST.CDS.3259 or Shewanella_baltica_A7_bc53__testmultiplegenomes.RAST.CDS.1976 | -
R_rxn07978: 3 hydroxyacyl acyl carrier protein dehydratase n C16 1 | (R)-3-hydroxy-cis-palm-9-eoyl-[acyl-carrier protein] ⇌ H2O + Trans-3-cis-9-palmitoleoyl-[acyl-carrier protein] | cytosol | 4.2.1.61 | Shewanella_baltica_A7_bc53__testmultiplegenomes.RAST.CDS.1976 | -
R_rxn07980: 3 hydroxyacyl acyl carrier protein dehydratase n C18 1 | (R)-3-hydroxy-cis-vacc-11-enoyl-[acyl-carrier protein] ⇌ H2O + Trans-3-cis-11-vacceoyl-[acyl-carrier protein] | cytosol | 4.2.1.61 | Shewanella_baltica_A7_bc53__testmultiplegenomes.RAST.CDS.1976 | -
R_rxn07981: 3 hydroxyacyl acyl carrier protein dehydratase n C4 0 | (3R)-3-Hydroxyacyl-[acyl-carrier protein] ⇌ H2O + But-2-enoyl-[acyl-carrier protein] | cytosol | 4.2.1.58 | Shewanella_baltica_A7_bc53__testmultiplegenomes.RAST.CDS.1976 | -
R_rxn08073: N Acetyl D glucosamineanhydrousN Acetylmuramyl tripeptide amidase periplasm | H2O + N-Acetyl-D-glucosamine(anhydrous)N-Acetylmuramyl-tripeptide ⇌ L-alanine-D-glutamate-meso-2,6-diaminoheptanedioate + N-Acetyl-D-glucosamine(anhydrous)N-Acetylmuramic acid | cytosol | - | Shewanella_baltica_A7_bc53__testmultiplegenomes.RAST.CDS.4402 or (Shewanella_baltica_A7_bc53__testmultiplegenomes.RAST.CDS.634 or Shewanella_baltica_A7_bc53__testmultiplegenomes.RAST.CDS.633) | -
R_rxn08123: anhydrous N Acetylmuramyl tripeptide amidase | H2O + 1,6-anhydrous-N-Acetylmuramyl-tripeptide ⇌ L-alanine-D-glutamate-meso-2,6-diaminoheptanedioate + 1,6-anhydrous-N-Acetylmuramate | cytosol | - | Shewanella_baltica_A7_bc53__testmultiplegenomes.RAST.CDS.4402 or (Shewanella_baltica_A7_bc53__testmultiplegenomes.RAST.CDS.634 or Shewanella_baltica_A7_bc53__testmultiplegenomes.RAST.CDS.633) | -
R_rxn08124: anhydrous N Acetylmuramyl tetrapeptide amidase | H2O + 1,6-anhydrous-N-Acetylmuramyl-tetrapeptide ⇌ 1,6-anhydrous-N-Acetylmuramate + L-alanine-D-glutamate-meso-2,6-diaminoheptanedioate-D-alanine | cytosol | - | Shewanella_baltica_A7_bc53__testmultiplegenomes.RAST.CDS.4402 or (Shewanella_baltica_A7_bc53__testmultiplegenomes.RAST.CDS.633 or Shewanella_baltica_A7_bc53__testmultiplegenomes.RAST.CDS.634) | -
R_rxn09360: UDP N acetylmuramate L alanyl gamma D glutamyl meso diaminopimelate D alanine ligase | ATP + UDP-N-acetylmuramate + L-alanine-D-glutamate-meso-2,6-diaminoheptanedioate-D-alanine → H+ + ADP + Phosphate + UDP-N-acetylmuramoyl-L-alanyl-D-gamma-glutamyl-meso-2,6-diaminopimelate-D-alanine | cytosol | - | Shewanella_baltica_A7_bc53__testmultiplegenomes.RAST.CDS.840 | -
R_rxn08136: 1 6 anhydrous N Acetylmuramate kinase | ATP + H2O + 1,6-anhydrous-N-Acetylmuramate → ADP + N-acetylmuramate 6-phosphate | cytosol | - | Shewanella_baltica_A7_bc53__testmultiplegenomes.RAST.CDS.3538 | -
R_rxn08131: 4 amino 2 methyl 5 phosphomethylpyrimidine synthetase | H2O + NAD+ + 5-amino-1-(5-phospho-D-ribosyl)imidazole ⇌ 4 H+ + NADH + 2 Formate + 4-Amino-2-methyl-5-phosphomethylpyrimidine | cytosol | - | Shewanella_baltica_A7_bc53__testmultiplegenomes.RAST.CDS.2299 | -
R_rxn08137: P1 P5 bis5 adenosylpentaphosphate nucleotidohydrolase ATP forming | H2O + P1,P5-Bis(5'-adenosyl) pentaphosphate ⇌ ATP + ADP | cytosol | 3.6.1.61 | Shewanella_baltica_A7_bc53__testmultiplegenomes.RAST.CDS.3743 | -
R_rxn08294: diacylglycerol kinase n C12 0 | ATP + 1,2-Diacyl-sn-glycerol (didodecanoyl, n-C12:0) → ADP + 1,2-didodecanoyl-sn-glycerol 3-phosphate | cytosol | 2.7.1.107 | Shewanella_baltica_A7_bc53__testmultiplegenomes.RAST.CDS.2853 | -
R_rxn08306: CDP diacylglycerol synthetase n C12 0 | CTP + 1,2-didodecanoyl-sn-glycerol 3-phosphate → H+ + Diphosphate + CDP-1,2-didodecanoylglycerol | cytosol | 2.7.7.41 | Shewanella_baltica_A7_bc53__testmultiplegenomes.RAST.CDS.3265 | -
R_rxn08295: diacylglycerol kinase n C14 0 | ATP + 1,2-Diacyl-sn-glycerol (ditetradecanoyl, n-C14:0) → ADP + 1,2-ditetradecanoyl-sn-glycerol 3-phosphate | cytosol | 2.7.1.107 | Shewanella_baltica_A7_bc53__testmultiplegenomes.RAST.CDS.2853 | -
R_rxn08296: diacylglycerol kinase n C14 1 | ATP + 1,2-Diacyl-sn-glycerol (ditetradec-7-enoyl, n-C14:1) → ADP + 1,2-ditetradec-7-enoyl-sn-glycerol 3-phosphate | cytosol | 2.7.1.107 | Shewanella_baltica_A7_bc53__testmultiplegenomes.RAST.CDS.2853 | -
R_rxn08308: CDP diacylglycerol synthetase n C14 1 | CTP + 1,2-ditetradec-7-enoyl-sn-glycerol 3-phosphate → H+ + Diphosphate + CDP-1,2-ditetradec-7-enoylglycerol | cytosol | 2.7.7.41 | Shewanella_baltica_A7_bc53__testmultiplegenomes.RAST.CDS.3265 | -
R_rxn08297: diacylglycerol kinase n C16 0 | ATP + 1,2-Diacyl-sn-glycerol (dihexadecanoyl, n-C16:0) → ADP + 1,2-dihexadecanoyl-sn-glycerol 3-phosphate | cytosol | 2.7.1.107 | Shewanella_baltica_A7_bc53__testmultiplegenomes.RAST.CDS.2853 | -
R_rxn08309: CDP diacylglycerol synthetase n C16 0 | CTP + 1,2-dihexadecanoyl-sn-glycerol 3-phosphate → H+ + Diphosphate + CDP-1,2-dihexadecanoylglycerol | cytosol | 2.7.7.41 | Shewanella_baltica_A7_bc53__testmultiplegenomes.RAST.CDS.3265 | -
R_rxn08298: diacylglycerol kinase n C16 1 | ATP + 1,2-Diacyl-sn-glycerol (dihexadec-9-enoyl, n-C16:1) → ADP + 1,2-dihexadec-9-enoyl-sn-glycerol 3-phosphate | cytosol | 2.7.1.107 | Shewanella_baltica_A7_bc53__testmultiplegenomes.RAST.CDS.2853 | -
R_rxn08310: CDP diacylglycerol synthetase n C16 1 | CTP + 1,2-dihexadec-9-enoyl-sn-glycerol 3-phosphate → H+ + Diphosphate + CDP-1,2-dihexadec-9-enoylglycerol | cytosol | 2.7.7.41 | Shewanella_baltica_A7_bc53__testmultiplegenomes.RAST.CDS.3265 | -
R_rxn08299: diacylglycerol kinase n C18 0 | ATP + 1,2-Diacyl-sn-glycerol (dioctadecanoyl, n-C18:0) → ADP + 1,2-dioctadecanoyl-sn-glycerol 3-phosphate | cytosol | 2.7.1.107 | Shewanella_baltica_A7_bc53__testmultiplegenomes.RAST.CDS.2853 | -
R_rxn08311: CDP diacylglycerol synthetase n C18 0 | CTP + 1,2-dioctadecanoyl-sn-glycerol 3-phosphate → H+ + Diphosphate + CDP-1,2-dioctadecanoylglycerol | cytosol | 2.7.7.41 | Shewanella_baltica_A7_bc53__testmultiplegenomes.RAST.CDS.3265 | -
R_rxn08442: fatty acid CoA thioesterase tetradecenoate | H2O + Tetradecenoyl-CoA;(2E)-Tetradecenoyl-CoA → 2 H+ + CoA + Tetradecenoate (n-C14:1) | cytosol | - | Shewanella_baltica_A7_bc53__testmultiplegenomes.RAST.CDS.1698 | -
R_rxn08502: enterobactin FeIII binding spontaneous | Enterochelin + Iron (Fe3+) → Fe-enterobactin | extracellular space | - | unknown gene | -
R_rxn08667: Gp4G hydrolase | H2O + gppppg ⇌ 2 GDP | cytosol | - | Shewanella_baltica_A7_bc53__testmultiplegenomes.RAST.CDS.3743 | -
R_rxn08819: Lysophospholipase L2 2 acylglycerophosphotidate n C14 1 | H2O + 2-tetradec-7-enoyl-sn-glycerol 3-phosphate → 2 H+ + Glycerol 3-phosphate + Tetradecenoate (n-C14:1) | cytosol | 3.1.1.5 | Shewanella_baltica_A7_bc53__testmultiplegenomes.RAST.CDS.1030 or Shewanella_baltica_A7_bc53__testmultiplegenomes.RAST.CDS.4871 | -
R_rxn08840: Lysophospholipase L2 2 acylglycerophosphoethanolamine n C14 1 | H2O + 2-Acyl-sn-glycero-3-phosphoethanolamine (n-C14:1) → H+ + Sn-Glycero-3-phosphoethanolamine + Tetradecenoate (n-C14:1) | cytosol | 3.1.1.5 | Shewanella_baltica_A7_bc53__testmultiplegenomes.RAST.CDS.1030 or Shewanella_baltica_A7_bc53__testmultiplegenomes.RAST.CDS.4871 | -
R_rxn08847: Lysophospholipase L2 2 acylglycerophosphoglycerol n C14 1 | H2O + 2-Acyl-sn-glycero-3-phosphoglycerol (n-C14:1) → H+ + Tetradecenoate (n-C14:1) + Glycerophosphoglycerol | cytosol | 3.1.1.5 | Shewanella_baltica_A7_bc53__testmultiplegenomes.RAST.CDS.1030 or Shewanella_baltica_A7_bc53__testmultiplegenomes.RAST.CDS.4871 | -
R_rxn08890: murein D D carboxypeptidase murein5px4p periplasm | H2O + Two disacharide linked murein units, pentapeptide crosslinked tetrapeptide (A2pm->D-ala) (middle of chain) ⇌ D-Alanine + Two disacharide linked murein units, tetrapeptide corsslinked tetrapeptide (A2pm->D-ala) (middle of chain) | cytosol | 3.4.16.4 | Shewanella_baltica_A7_bc53__testmultiplegenomes.RAST.CDS.2353 or Shewanella_baltica_A7_bc53__testmultiplegenomes.RAST.CDS.1092 | -
R_rxn08893: murein D D carboxypeptidase murein5p4p periplasm | H2O + Two linked disacharide pentapeptide and tetrapeptide murein units (uncrosslinked, middle of chain) ⇌ D-Alanine + Two linked disacharide tetrapeptide murein units (uncrosslinked, middle of chain) | cytosol | 3.4.16.4 | Shewanella_baltica_A7_bc53__testmultiplegenomes.RAST.CDS.2353 or Shewanella_baltica_A7_bc53__testmultiplegenomes.RAST.CDS.1092 | -
R_rxn08898: murein D D endopeptidase murein4px4px4p periplasm | H2O + Three disacharide linked murein units (tetrapeptide crosslinked tetrapeptide (A2pm->D-ala) & tetrapeptide corsslinked tetrapeptide (A2pm->D-ala)) (middle of chain) ⇌ Three disacharide linked murein units (tetrapeptide crosslinked tetrapeptide (A2pm->D-ala), one uncrosslinked tetrapaptide) (middle of chain) | cytosol | - | Shewanella_baltica_A7_bc53__testmultiplegenomes.RAST.CDS.2353 or Shewanella_baltica_A7_bc53__testmultiplegenomes.RAST.CDS.1092 | -
R_rxn09012: RXN0 5074c | H2O + XTP → H+ + Phosphate + XDP | cytosol | 3.6.1.-, 3.6.1.15 | Shewanella_baltica_A7_bc53__testmultiplegenomes.RAST.CDS.881 | -
R_rxn09014: RXN0 5107c | H2O + DTTP → 2 H+ + Diphosphate + DTMP | cytosol | 3.6.1.- | Shewanella_baltica_A7_bc53__testmultiplegenomes.RAST.CDS.1316 | -
R_rxn09176: polyphosphate kinase | ATP + Phosphate ⇌ ADP + Diphosphate | cytosol | 2.7.4.1 | Shewanella_baltica_A7_bc53__testmultiplegenomes.RAST.CDS.2869 or Shewanella_baltica_A7_bc53__testmultiplegenomes.RAST.CDS.2870 | -
R_rxn09240: Sulfate adenyltransferase | ATP + H2O + GTP + Sulfate → H+ + Phosphate + Diphosphate + GDP + Adenosine 5'-phosphosulfate | cytosol | - | Shewanella_baltica_A7_bc53__testmultiplegenomes.RAST.CDS.3880 and Shewanella_baltica_A7_bc53__testmultiplegenomes.RAST.CDS.3881 | -
R_rxn10060: NAD kinase dTTP | NAD+ + DTTP → H+ + NADP+ + DTDP | cytosol | 2.7.1.23 | Shewanella_baltica_A7_bc53__testmultiplegenomes.RAST.CDS.1469 | -
R_rxn10126: succinate dehyrdogenase | FADH2 + Ubiquinone-8 → H+ + FAD + Ubiquinol-8 | cytosol | - | Shewanella_baltica_A7_bc53__testmultiplegenomes.RAST.CDS.2078 or Shewanella_baltica_A7_bc53__testmultiplegenomes.RAST.CDS.2079 | -
R_rxn10253: isoheptadecanoyl Diacylglycerol kinase | ATP + 12dihdglyc ⇌ ADP + pai17 | cytosol | 2.7.1.107 | Shewanella_baltica_A7_bc53__testmultiplegenomes.RAST.CDS.2853 | -
R_rxn10220: isoheptadecanoyl phosphatidate cytidylyltransferase | CTP + pai17 → H+ + Diphosphate + cdpdihpdecg | cytosol | 2.7.7.41 | Shewanella_baltica_A7_bc53__testmultiplegenomes.RAST.CDS.3265 | -
R_rxn10254: anteisoheptadecanoyl Diacylglycerol kinase | ATP + 12daihdglyc ⇌ ADP + paai17 | cytosol | 2.7.1.107 | Shewanella_baltica_A7_bc53__testmultiplegenomes.RAST.CDS.2853 | -
R_rxn10221: anteisoheptadecanoyl phosphatidate cytidylyltransferase | CTP + paai17 → H+ + Diphosphate + cdpdaihpdecg | cytosol | 2.7.7.41 | Shewanella_baltica_A7_bc53__testmultiplegenomes.RAST.CDS.3265 | -
R_rxn10255: isotetradecanoyl Diacylglycerol kinase | ATP + 12ditdglyc ⇌ ADP + pai14 | cytosol | 2.7.1.107 | Shewanella_baltica_A7_bc53__testmultiplegenomes.RAST.CDS.2853 | -
R_rxn10222: isotetradecanoyl phosphatidate cytidylyltransferase | CTP + pai14 → H+ + Diphosphate + cdpditdecg | cytosol | 2.7.7.41 | Shewanella_baltica_A7_bc53__testmultiplegenomes.RAST.CDS.3265 | -
R_rxn10256: isopentadecanoyl Diacylglycerol kinase | ATP + 12dipdglyc ⇌ ADP + pai15 | cytosol | 2.7.1.107 | Shewanella_baltica_A7_bc53__testmultiplegenomes.RAST.CDS.2853 | -
R_rxn10223: isopentadecanoyl phosphatidate cytidylyltransferase | CTP + pai15 → H+ + Diphosphate + cdpdipdecg | cytosol | 2.7.7.41 | Shewanella_baltica_A7_bc53__testmultiplegenomes.RAST.CDS.3265 | -
R_rxn10257: anteisopentadecanoyl Diacylglycerol kinase | ATP + 12daipdglyc ⇌ ADP + paai15 | cytosol | 2.7.1.107 | Shewanella_baltica_A7_bc53__testmultiplegenomes.RAST.CDS.2853 | -
R_rxn10224: anteisopentadecanoyl phosphatidate cytidylyltransferase | CTP + paai15 → H+ + Diphosphate + cdpdaipdecg | cytosol | 2.7.7.41 | Shewanella_baltica_A7_bc53__testmultiplegenomes.RAST.CDS.3265 | -
R_rxn10258: isohexadecanoyl Diacylglycerol kinase | ATP + 12dixdglyc → ADP + pai16 | cytosol | 2.7.1.107 | Shewanella_baltica_A7_bc53__testmultiplegenomes.RAST.CDS.2853 | -
R_rxn10225: isohexadecanoyl phosphatidate cytidylyltransferase | CTP + pai16 → H+ + Diphosphate + cdpdihdecg | cytosol | 2.7.7.41 | Shewanella_baltica_A7_bc53__testmultiplegenomes.RAST.CDS.3265 | -
R_rxn11663: 4 phosphonooxythreonine NAD oxidoreductase | NAD+ + O-Phospho-4-hydroxy-L-threonine → CO2 + NADH + 3a2opp | cytosol | 1.1.1.262 | Shewanella_baltica_A7_bc53__testmultiplegenomes.RAST.CDS.3740 | -
R_rxn11944: Methyltransferase | S-Adenosyl-L-methionine + thglu → H+ + S-Adenosyl-L-homocysteine + 5mthglu | cytosol | 2.1.1.- | Shewanella_baltica_A7_bc53__testmultiplegenomes.RAST.CDS.1312 or Shewanella_baltica_A7_bc53__testmultiplegenomes.RAST.CDS.789 | -
R_rxn12638: methionyl aminopeptidase | H2O + Glycylproline → Glycine + L-Proline | cytosol | - | Shewanella_baltica_A7_bc53__testmultiplegenomes.RAST.CDS.3271 or (Shewanella_baltica_A7_bc53__testmultiplegenomes.RAST.CDS.2736 or Shewanella_baltica_A7_bc53__testmultiplegenomes.RAST.CDS.2794 or Shewanella_baltica_A7_bc53__testmultiplegenomes.RAST.CDS.2793) or (Shewanella_baltica_A7_bc53__testmultiplegenomes.RAST.CDS.962 or Shewanella_baltica_A7_bc53__testmultiplegenomes.RAST.CDS.2161) or (Shewanella_baltica_A7_bc53__testmultiplegenomes.RAST.CDS.923 or Shewanella_baltica_A7_bc53__testmultiplegenomes.RAST.CDS.3474 or Shewanella_baltica_A7_bc53__testmultiplegenomes.RAST.CDS.924) or (Shewanella_baltica_A7_bc53__testmultiplegenomes.RAST.CDS.2794 or Shewanella_baltica_A7_bc53__testmultiplegenomes.RAST.CDS.2793 or Shewanella_baltica_A7_bc53__testmultiplegenomes.RAST.CDS.2736) or Shewanella_baltica_A7_bc53__testmultiplegenomes.RAST.CDS.3965 | -
R_rxn13741: proline oxidase | L-Proline + Ubiquinone-8 → H+ + 1-Pyrroline-5-carboxylate + Ubiquinol-8 | cytosol | 1.5.1.2 | Shewanella_baltica_A7_bc53__testmultiplegenomes.RAST.CDS.3934 | -
R_rxn12643: RXN0 6979c | H2O + L alaninylleucine → L-Alanine + L-Leucine | cytosol | 3.4.13.18 | Shewanella_baltica_A7_bc53__testmultiplegenomes.RAST.CDS.3271 or (Shewanella_baltica_A7_bc53__testmultiplegenomes.RAST.CDS.2736 or Shewanella_baltica_A7_bc53__testmultiplegenomes.RAST.CDS.2793 or Shewanella_baltica_A7_bc53__testmultiplegenomes.RAST.CDS.2794) or (Shewanella_baltica_A7_bc53__testmultiplegenomes.RAST.CDS.2161 or Shewanella_baltica_A7_bc53__testmultiplegenomes.RAST.CDS.962) or (Shewanella_baltica_A7_bc53__testmultiplegenomes.RAST.CDS.923 or Shewanella_baltica_A7_bc53__testmultiplegenomes.RAST.CDS.924 or Shewanella_baltica_A7_bc53__testmultiplegenomes.RAST.CDS.3474) or (Shewanella_baltica_A7_bc53__testmultiplegenomes.RAST.CDS.2736 or Shewanella_baltica_A7_bc53__testmultiplegenomes.RAST.CDS.2793 or Shewanella_baltica_A7_bc53__testmultiplegenomes.RAST.CDS.2794) or Shewanella_baltica_A7_bc53__testmultiplegenomes.RAST.CDS.3965 | -
R_rxn13782: Protein biosynthesis | → proteinsynth | cytosol | - | (Shewanella_baltica_A7_bc53__testmultiplegenomes.RAST.CDS.212 and Shewanella_baltica_A7_bc53__testmultiplegenomes.RAST.CDS.241 and Shewanella_baltica_A7_bc53__testmultiplegenomes.RAST.CDS.1103 and Shewanella_baltica_A7_bc53__testmultiplegenomes.RAST.CDS.4068 and Shewanella_baltica_A7_bc53__testmultiplegenomes.RAST.CDS.3111 and Shewanella_baltica_A7_bc53__testmultiplegenomes.RAST.CDS.236 and Shewanella_baltica_A7_bc53__testmultiplegenomes.RAST.CDS.3751 and Shewanella_baltica_A7_bc53__testmultiplegenomes.RAST.CDS.3563 and Shewanella_baltica_A7_bc53__testmultiplegenomes.RAST.CDS.239 and Shewanella_baltica_A7_bc53__testmultiplegenomes.RAST.CDS.4057 and Shewanella_baltica_A7_bc53__testmultiplegenomes.RAST.CDS.3750 and Shewanella_baltica_A7_bc53__testmultiplegenomes.RAST.CDS.225 and Shewanella_baltica_A7_bc53__testmultiplegenomes.RAST.CDS.2827 and Shewanella_baltica_A7_bc53__testmultiplegenomes.RAST.CDS.223 and Shewanella_baltica_A7_bc53__testmultiplegenomes.RAST.CDS.3536 and Shewanella_baltica_A7_bc53__testmultiplegenomes.RAST.CDS.238 and Shewanella_baltica_A7_bc53__testmultiplegenomes.RAST.CDS.224 and Shewanella_baltica_A7_bc53__testmultiplegenomes.RAST.CDS.4552 and Shewanella_baltica_A7_bc53__testmultiplegenomes.RAST.CDS.2783 and Shewanella_baltica_A7_bc53__testmultiplegenomes.RAST.CDS.4317 and Shewanella_baltica_A7_bc53__testmultiplegenomes.RAST.CDS.213 and Shewanella_baltica_A7_bc53__testmultiplegenomes.RAST.CDS.233 and Shewanella_baltica_A7_bc53__testmultiplegenomes.RAST.CDS.1331 and Shewanella_baltica_A7_bc53__testmultiplegenomes.RAST.CDS.3350 and Shewanella_baltica_A7_bc53__testmultiplegenomes.RAST.CDS.3490 and Shewanella_baltica_A7_bc53__testmultiplegenomes.RAST.CDS.240 and Shewanella_baltica_A7_bc53__testmultiplegenomes.RAST.CDS.2448 and Shewanella_baltica_A7_bc53__testmultiplegenomes.RAST.CDS.227 and Shewanella_baltica_A7_bc53__testmultiplegenomes.RAST.CDS.3270 and Shewanella_baltica_A7_bc53__testmultiplegenomes.RAST.CDS.950 and Shewanella_baltica_A7_bc53__testmultiplegenomes.RAST.CDS.217 and Shewanella_baltica_A7_bc53__testmultiplegenomes.RAST.CDS.3477 and Shewanella_baltica_A7_bc53__testmultiplegenomes.RAST.CDS.244 and Shewanella_baltica_A7_bc53__testmultiplegenomes.RAST.CDS.230 and Shewanella_baltica_A7_bc53__testmultiplegenomes.RAST.CDS.14 and Shewanella_baltica_A7_bc53__testmultiplegenomes.RAST.CDS.13 and Shewanella_baltica_A7_bc53__testmultiplegenomes.RAST.CDS.243 and Shewanella_baltica_A7_bc53__testmultiplegenomes.RAST.CDS.247 and Shewanella_baltica_A7_bc53__testmultiplegenomes.RAST.CDS.4069 and Shewanella_baltica_A7_bc53__testmultiplegenomes.RAST.CDS.4060 and Shewanella_baltica_A7_bc53__testmultiplegenomes.RAST.CDS.228 and Shewanella_baltica_A7_bc53__testmultiplegenomes.RAST.CDS.226 and Shewanella_baltica_A7_bc53__testmultiplegenomes.RAST.CDS.221 and Shewanella_baltica_A7_bc53__testmultiplegenomes.RAST.CDS.235 and Shewanella_baltica_A7_bc53__testmultiplegenomes.RAST.CDS.1199 and Shewanella_baltica_A7_bc53__testmultiplegenomes.RAST.CDS.234 and Shewanella_baltica_A7_bc53__testmultiplegenomes.RAST.CDS.229 and Shewanella_baltica_A7_bc53__testmultiplegenomes.RAST.CDS.3658 and Shewanella_baltica_A7_bc53__testmultiplegenomes.RAST.CDS.2451 and Shewanella_baltica_A7_bc53__testmultiplegenomes.RAST.CDS.4899 and Shewanella_baltica_A7_bc53__testmultiplegenomes.RAST.CDS.2450 and Shewanella_baltica_A7_bc53__testmultiplegenomes.RAST.CDS.2826 and Shewanella_baltica_A7_bc53__testmultiplegenomes.RAST.CDS.424 and Shewanella_baltica_A7_bc53__testmultiplegenomes.RAST.CDS.222 and Shewanella_baltica_A7_bc53__testmultiplegenomes.RAST.CDS.35 and Shewanella_baltica_A7_bc53__testmultiplegenomes.RAST.CDS.425 and Shewanella_baltica_A7_bc53__testmultiplegenomes.RAST.CDS.218 and Shewanella_baltica_A7_bc53__testmultiplegenomes.RAST.CDS.3493 and Shewanella_baltica_A7_bc53__testmultiplegenomes.RAST.CDS.4314 and Shewanella_baltica_A7_bc53__testmultiplegenomes.RAST.CDS.1715 and Shewanella_baltica_A7_bc53__testmultiplegenomes.RAST.CDS.2316 and Shewanella_baltica_A7_bc53__testmultiplegenomes.RAST.CDS.3655 and Shewanella_baltica_A7_bc53__testmultiplegenomes.RAST.CDS.237 and Shewanella_baltica_A7_bc53__testmultiplegenomes.RAST.CDS.2461 and Shewanella_baltica_A7_bc53__testmultiplegenomes.RAST.CDS.2139 and Shewanella_baltica_A7_bc53__testmultiplegenomes.RAST.CDS.2996 and Shewanella_baltica_A7_bc53__testmultiplegenomes.RAST.CDS.245 and Shewanella_baltica_A7_bc53__testmultiplegenomes.RAST.CDS.231 and Shewanella_baltica_A7_bc53__testmultiplegenomes.RAST.CDS.232 and Shewanella_baltica_A7_bc53__testmultiplegenomes.RAST.CDS.4058) or Shewanella_baltica_A7_bc53__testmultiplegenomes.RAST.CDS.3254 or Shewanella_baltica_A7_bc53__testmultiplegenomes.RAST.CDS.2798 or Shewanella_baltica_A7_bc53__testmultiplegenomes.RAST.CDS.211 or Shewanella_baltica_A7_bc53__testmultiplegenomes.RAST.CDS.214 | -
R_rxn13783: DNA replication | → dnarep | cytosol | - | Shewanella_baltica_A7_bc53__testmultiplegenomes.RAST.CDS.2720 or (Shewanella_baltica_A7_bc53__testmultiplegenomes.RAST.CDS.1833 and Shewanella_baltica_A7_bc53__testmultiplegenomes.RAST.CDS.1834 and Shewanella_baltica_A7_bc53__testmultiplegenomes.RAST.CDS.3255 and Shewanella_baltica_A7_bc53__testmultiplegenomes.RAST.CDS.2336 and Shewanella_baltica_A7_bc53__testmultiplegenomes.RAST.CDS.1 and Shewanella_baltica_A7_bc53__testmultiplegenomes.RAST.CDS.1875 and Shewanella_baltica_A7_bc53__testmultiplegenomes.RAST.CDS.2 and Shewanella_baltica_A7_bc53__testmultiplegenomes.RAST.CDS.5 and Shewanella_baltica_A7_bc53__testmultiplegenomes.RAST.CDS.4220 and (Shewanella_baltica_A7_bc53__testmultiplegenomes.RAST.CDS.1966 or Shewanella_baltica_A7_bc53__testmultiplegenomes.RAST.CDS.1964 or Shewanella_baltica_A7_bc53__testmultiplegenomes.RAST.CDS.1965) and (Shewanella_baltica_A7_bc53__testmultiplegenomes.RAST.CDS.2102 or Shewanella_baltica_A7_bc53__testmultiplegenomes.RAST.CDS.2103) and Shewanella_baltica_A7_bc53__testmultiplegenomes.RAST.CDS.2147 and Shewanella_baltica_A7_bc53__testmultiplegenomes.RAST.CDS.4316 and Shewanella_baltica_A7_bc53__testmultiplegenomes.RAST.CDS.1101) or Shewanella_baltica_A7_bc53__testmultiplegenomes.RAST.CDS.3080 or Shewanella_baltica_A7_bc53__testmultiplegenomes.RAST.CDS.3476 or Shewanella_baltica_A7_bc53__testmultiplegenomes.RAST.CDS.3565 | -
R_rxn13784: RNA transcription | → rnatrans | cytosol | - | (Shewanella_baltica_A7_bc53__testmultiplegenomes.RAST.CDS.215 or Shewanella_baltica_A7_bc53__testmultiplegenomes.RAST.CDS.216) and Shewanella_baltica_A7_bc53__testmultiplegenomes.RAST.CDS.1195 and Shewanella_baltica_A7_bc53__testmultiplegenomes.RAST.CDS.4898 and Shewanella_baltica_A7_bc53__testmultiplegenomes.RAST.CDS.3566 and (Shewanella_baltica_A7_bc53__testmultiplegenomes.RAST.CDS.1779 or Shewanella_baltica_A7_bc53__testmultiplegenomes.RAST.CDS.1778) and Shewanella_baltica_A7_bc53__testmultiplegenomes.RAST.CDS.3502 and Shewanella_baltica_A7_bc53__testmultiplegenomes.RAST.CDS.246 and (Shewanella_baltica_A7_bc53__testmultiplegenomes.RAST.CDS.216 or Shewanella_baltica_A7_bc53__testmultiplegenomes.RAST.CDS.215) | -
R_rxn14023: N N dimethyl 1 4 phenylenediamine aniline NADP plus oxidoreductase | 2 NADP+ + M01341 + p-Amino-N,N-dimethylaniline ⇌ 2 H+ + 2 NADPH + Methyl yellow | cytosol | 1.7.1.6 | Shewanella_baltica_A7_bc53__testmultiplegenomes.RAST.CDS.3704 | -
R_rxn23589: RXN 13329c | Ammonium + Glyoxylate → H2O + imogly | cytosol | - | unknown gene | -
R_rxn03976: reduced riboflavin NADP plus oxidoreductase | NADP+ + Reduced riboflavin ⇌ 2 H+ + Riboflavin + NADPH | cytosol | 1.5.1.30, 1.5.1.41 | Shewanella_baltica_A7_bc53__testmultiplegenomes.RAST.CDS.531 | -
R_rxn08521: reduced riboflavin NAD plus oxidoreductase | 2 H+ + Riboflavin + NADH ⇌ NAD+ + Reduced riboflavin | cytosol | 1.5.1.30, 1.5.1.41 | Shewanella_baltica_A7_bc53__testmultiplegenomes.RAST.CDS.531 | -
R_rxn06672: biotin carboxyl carrier protein carbon dioxide ligase ADP forming | ATP + Bicarbonate + Holocarboxylase (biotin covalent bound to Lys residue of apoC) → H+ + ADP + Phosphate + Apocarboxylase (Lys residue) | cytosol | 6.3.4.14 | Shewanella_baltica_A7_bc53__testmultiplegenomes.RAST.CDS.206 and (Shewanella_baltica_A7_bc53__testmultiplegenomes.RAST.CDS.3998 or Shewanella_baltica_A7_bc53__testmultiplegenomes.RAST.CDS.3999 or Shewanella_baltica_A7_bc53__testmultiplegenomes.RAST.CDS.536) and (Shewanella_baltica_A7_bc53__testmultiplegenomes.RAST.CDS.3999 or Shewanella_baltica_A7_bc53__testmultiplegenomes.RAST.CDS.3998) | -
R_rxn06673: Acetyl CoA carbon dioxide ligase ADP forming | Acetyl-CoA + Apocarboxylase (Lys residue) → Malonyl CoA + Holocarboxylase (biotin covalent bound to Lys residue of apoC) | cytosol | 6.4.1.2 | (Shewanella_baltica_A7_bc53__testmultiplegenomes.RAST.CDS.3998 or Shewanella_baltica_A7_bc53__testmultiplegenomes.RAST.CDS.3999) and (Shewanella_baltica_A7_bc53__testmultiplegenomes.RAST.CDS.3998 or Shewanella_baltica_A7_bc53__testmultiplegenomes.RAST.CDS.3999) | -